Organism: Bos taurus
Category: Metabolic

Reactions:
1. NADH + Dihydroxyacetone phosphate + Hydrogen Ion => NAD + Glycerol 3-phosphate; enzyme: Glycerol-3-phosphate dehydrogenase [NAD(+)], cytoplasmic (GPD1)
2. Decanoyl-CoA + Glycerol 3-phosphate => Coenzyme A + LPA(10:0/0:0); enzyme: Dihydroxyacetone phosphate acyltransferase (GNPAT)
3. Transport: LPA(10:0/0:0) [Mitochondrial Outer Membrane] => LPA(10:0/0:0) [Endoplasmic Reticulum Membrane]
4. Anteisoheneicosanoyl-CoA + LPA(10:0/0:0) => Coenzyme A + PA(10:0/a-21:0); enzyme: 1-acyl-sn-glycerol-3-phosphate acyltransferase alpha (AGPAT1)
5. Water + PA(10:0/a-21:0) => DG(10:0/a-21:0/0:0) + Phosphate; enzyme: Lipin 1 (LPIN1)
6. Isotridecanoyl-CoA + DG(10:0/a-21:0/0:0) => Coenzyme A + TG(10:0/a-21:0/i-13:0); enzyme: Diacylglycerol O-acyltransferase 1 (DGAT1)

Linked pathways:
Glycolysis via Dihydroxyacetone phosphate

Proteins:
Glycerol-3-phosphate dehydrogenase [NAD(+)], cytoplasmic (GPD1, Q5EA88); Dihydroxyacetone phosphate acyltransferase (GNPAT, A4IF87); Lipin 1 (LPIN1, E1BPE8); Diacylglycerol O-acyltransferase 1 (DGAT1, Q8MK44); 1-acyl-sn-glycerol-3-phosphate acyltransferase alpha (AGPAT1, Q95JH2)

Metabolites:
Anteisoheneicosanoyl-CoA; Coenzyme A; DG(10:0/a-21:0/0:0); Decanoyl-CoA; Dihydroxyacetone phosphate; Glycerol 3-phosphate; Hydrogen Ion; Isotridecanoyl-CoA; LPA(10:0/0:0); NAD; NADH; PA(10:0/a-21:0); Phosphate; TG(10:0/a-21:0/i-13:0); Water

Description:
A triglyceride (TG, triacylglycerol, TAG, or triacylglyceride) is an ester derived from glycerol and three fatty acids. Triglycerides are the main constituents of body fat in humans and other animals, as well as vegetable fat. They are also present in the blood to enable the bidirectional transference of adipose fat and blood glucose from the liver, and are a major component of human skin oils (Wikipedia). De novo biosynthesis of triglycerides is also known as the phosphatidic acid pathway, and it is mainly associated with the liver and adipose tissue. All membrane-localized enzymes are coloured dark green in the image. First, dihydroxyacetone phosphate (or glycerone phosphate) from glycolysis is used by the cytosolic enzyme glycerol-3-phosphate dehydrogenase [NAD(+)] to synthesize sn-glycerol 3-phosphate. Second, the mitochondrial outer membrane enzyme glycerol-3-phosphate acyltransferase esterifies an acyl-group to the sn-1 position of sn-glycerol 3-phosphate to form 1-acyl-sn-glycerol 3-phosphate (lysophosphatidic acid or LPA). The next three steps are localized to the endoplasmic reticulum membrane. The enzyme 1-acyl-sn-glycerol-3-phosphate acyltransferase converts LPA into phosphatidic acid (1,2-diacyl-sn-glycerol 3-phosphate) by esterifying an acyl-group to the sn-2 position of the glycerol backbone. Next, magnesium-dependent phosphatidate phosphatase catalyzes the conversion of phosphatidic acid into diacylglycerol. Last, the enzyme diacylglycerol O-acyltransferase synthesizes triacylglycerol from diacylglycerol and a fatty acyl-CoA.

Pathway: De Novo Triacylglycerol Biosynthesis TG(10:0/a-21:0/i-13:0) (SMP0108821, PW109864)